Bacterial chemotaxis - Rhizobium sp. Y9
KEGG pathway rhiy02030
Organism: Rhizobium sp. Y9 (Prokaryotes > Bacteria > Alphaproteobacteria > Rhizobium)
Projected from a reference pathway through KEGG orthologs, so not all of it need apply to this organism.
Only part of this genome's gene assignments is listed here.
Class: Cellular Processes > Cell motility

Chemotaxis is the process by which cells sense chemical gradients in their environment and then move towards more favorable conditions. In chemotaxis, events at the receptors control autophosphorylation of the CheA histidine kinase, and the phosphohistidine is the substrate for the response regulator CheY, which catalyzes the transfer of the phosphoryl group to a conserved aspartate. The resulting CheY-P can interact with the switch mechanism in the motor. This interaction causes a change in behavior, such as in direction or speed of rotation of flagella.

## Interactions and regulation (reference wiring, genes placed by orthology)
* Key: -> activation, -| inhibition, => induced expression, =| repressed expression, --- binding, -+- dissociation, ..> indirect effect, -/- lost interaction, ... state change.
* BLX90_00830 [cheA] -> BLX90_00840 [cheB]/BLX90_23445 [cheBR] (phosphorylation)
* BLX90_00840 [cheB]/BLX90_23445 [cheBR] -> BLX90_13605 [mcp]/BLX90_17225 [mcp] (demethylation, inhibition)
* BLX90_13605 [mcp]/BLX90_17225 [mcp] -> the complex of BLX90_07980 [cheW] + BLX90_00830 [cheA]
* BLX90_00850 [cheD] -> BLX90_13605 [mcp]/BLX90_17225 [mcp]
* BLX90_00835 [cheR]/BLX90_23445 [cheBR] -> BLX90_13605 [mcp]/BLX90_17225 [mcp] (methylation, inhibition)
* D-Ribose -> BLX90_15210 [rbsB]

## Genes
* BLX90_00835: chemotaxis protein [K00575; EC 2.1.1.80]
* BLX90_01090: flagellar motor stator protein MotA [K02556]
* motB (BLX90_01130): chemotaxis protein MotB [K02557]
* BLX90_13605: methyl-accepting chemotaxis protein [K03406]
* BLX90_17225: methyl-accepting chemotaxis protein [K03406]
* BLX90_00830: chemotaxis protein CheA [K03407; EC 2.7.13.3]
* BLX90_07980: chemotaxis protein CheW [K03408]
* BLX90_00850: chemotaxis protein CheD [K03411; EC 3.5.1.44]
* BLX90_00840: chemotaxis response regulator protein-glutamate methylesterase [K03412; EC 3.1.1.61, 3.5.1.44]
* BLX90_15210: sugar ABC transporter substrate-binding protein [K10439]
* BLX90_23445: histidine kinase [K13924; EC 2.1.1.80, 3.1.1.61]
